# Quorum sensing - Chlamydia trachomatis L2b/Ams2
KEGG pathway ctla02024
Organism: Chlamydia trachomatis L2b/Ams2 (Prokaryotes > Bacteria > Chlamydiota > Chlamydia)
The steps and any description are KEGG's general ones. This genome's genes are matched to them by orthology.
Class: Cellular Processes > Cellular community - prokaryotes

Genes:
- L2BAMS2_00219: inner membrane transporter YjeM [K20265]
- L2BAMS2_00770: bifunctional diaminohydroxyphosphoribosylaminopyrimidine deaminase/5-amino-6-(5-phosphoribosylamino)uracil reductase [K11752; EC 3.5.4.26, 1.1.1.193]
- L2BAMS2_00199: oligopeptide ABC transporter substrate-binding protein OppA [K15580]
- L2BAMS2_00200: oligopeptide transporter permease [K15581]
- L2BAMS2_00201: oligopeptide ABC transporter permease OppC [K15582]
- L2BAMS2_00203: dipeptide transporter ATP-binding subunit [K15583]
- L2BAMS2_00202: oligopeptide transporter ATP-binding component [K10823]
- L2BAMS2_00141: putative ABC transporter periplasmic-binding protein [K02035]
- L2BAMS2_00174: putative ABC transporter periplasmic-binding protein [K02035]
- L2BAMS2_00502: putative ABC transporter periplasmic-binding protein [K02035]
- L2BAMS2_00501: microcin
